Helicobacter_pylori_26695_SEED_model (yw595/SEED): Thiamine metabolism
Organism: Helicobacter pylori 26695
4 reactions and 4 genes.
The model file names no subsystems; reactions are grouped by the subsystem or pathway that their identifiers have in BiGG, VMH, KEGG or MetaCyc, so a group may be only a fragment of its pathway.

1. ATP:4-methyl-5-(2-hydroxyethyl)-thiazole 2-phosphotransferase, EC 2.7.1.50
   ATP + 4-Methyl-5--2-hydroxyethyl-thiazole ⇌ ADP + 4-Methyl-5--2-phosphoethyl-thiazole  (cytosol)
   Genes: peg.836

2. 2-Methyl-4-amino-5-hydroxymethylpyrimidine-diphosphate:4-methyl-5-, EC 2.5.1.3
   H+ + 4-Methyl-5--2-phosphoethyl-thiazole + 4-Amino-2-methyl-5-diphosphomethylpyrimidine ⇌ PPi + Thiamine phosphate  (cytosol)
   Genes: peg.834

3. 1-Deoxy-D-xylulose-5-phosphate pyruvate-lyase (carboxylating), EC 2.2.1.7
   Pyruvate + H+ + Glyceraldehyde3-phosphate → CO2 + 1-deoxy-D-xylulose5-phosphate  (cytosol)
   Genes: peg.350

4. ATP:4-amino-2-methyl-5-phosphomethylpyrimidine phosphotransferase, EC 2.7.4.7
   ATP + 4-Amino-5-phosphomethyl-2-methylpyrimidine ⇌ ADP + 4-Amino-2-methyl-5-diphosphomethylpyrimidine  (cytosol)
   Genes: peg.835